Lactobacillus agilis DSM 20509 (Tjmoutinho/Lactobacillus): Porphyrin and chlorophyll metabolism
Organism: Ligilactobacillus agilis DSM 20509
15 reactions and 2 genes.
The model file names no subsystems; reactions are grouped by the subsystem or pathway that their identifiers have in BiGG, VMH, KEGG or MetaCyc, so a group may be only a fragment of its pathway.

reaction | equation | compartment | EC | gene rule | PMID
rxn06979_c: cobyrinate:L-glutamine amido-ligase (ADP-forming) | 2 H2O + 2 ATP + 2 L-Glutamine + Cobyrinate ⇌ 2 ADP + 2 Phosphate + 2 L-Glutamate + 2 H+ + Cob(II)yrinate diamide | cytosol | 6.3.5.11 | 1423718_._3_._peg_._51 | -
rxn06937_c: L-Glutamate:tRNA(Glu) ligase (AMP-forming) | ATP + L-Glutamate + tRNA-Glu → PPi + AMP + H+ + L-Glutamyl-tRNA-Glu | cytosol | 6.1.1.17, 6.1.1.24 | 1423718_._3_._peg_._493 | -
rxn05029_c: ATP:cobinamide Cobeta-adenosyltransferase | ATP + H+ + Cobinamide → Triphosphate + Adenosyl cobinamide | cytosol | 2.5.1.17 | - | -
rxn04413_c: rxn04413 | GTP + Adenosyl cobinamide → GDP + H+ + Adenosyl cobinamide phosphate | cytosol | 2.7.1.156 | - | -
rxn03537_c: Adenosyl cobinamide phosphate guanyltransferase | GTP + Adenosyl cobinamide phosphate → PPi + H+ + Adenosylcobinamide-GDP | cytosol | 2.7.7.62 | - | -
rxn03538_c: Adenosylcobalamin 5'-phosphate synthase | alpha-Ribazole + Adenosylcobinamide-GDP → H+ + GMP + Calomide | cytosol | 2.7.8.26 | - | -
rxn02897_c: Nicotinate-nucleotide:dimethylbenzimidazole phospho-D-ribosyltransferase | Nicotinate ribonucleotide + Dimethylbenzimidazole → H+ + Niacin + alpha-Ribazole 5'-phosphate | cytosol | 2.4.2.21 | - | -
rxn03150_c: alpha-ribazole 5-phosphate phosphatase | H2O + alpha-Ribazole 5'-phosphate → Phosphate + alpha-Ribazole | cytosol | 3.1.3.73 | - | -
rxn00224_c: protoheme ferro-lyase (protoporphyrin-forming) | Heme + 2 H+ → Protoporphyrin + Fe2+ | cytosol | 4.99.1.1 | - | -
rxn02304_c: Protoporphyrinogen-IX:oxygen oxidoreductase | 6 H2O + 2 Protoporphyrin → 3 O2 + 2 ProtoporphyrinogenIX | cytosol | 1.3.3.4 | - | -
rxn02303_c: Coproporphyrinogen:oxygen oxidoreductase(decarboxylating) | 2 H2O + 2 CO2 + ProtoporphyrinogenIX → O2 + 2 H+ + CoproporphyrinogenIII | cytosol | 1.3.3.3 | - | -
rxn02288_c: Uroporphyrinogen-III carboxy-lyase | 4 CO2 + CoproporphyrinogenIII → 4 H+ + UroporphyrinogenIII | cytosol | 4.1.1.37 | - | -
rxn02287_c: S-Adenosyl-L-methionine:uroporphyrin-III C-methyltransferase | 2 S-Adenosyl-L-methionine + UroporphyrinogenIII → 2 S-Adenosyl-homocysteine + H+ + Precorrin 2 | cytosol | 2.1.1.107 | - | -
rxn02774_c: S-Adenosyl-L-methionine:uroporphyrin-III C-methyltransferase | NAD + Precorrin 2 → NADH + 2 H+ + Sirohydrochlorin | cytosol | 1.3.1.76 | - | -
rxn02056_c: S-Adenosyl-L-methionine:uroporphyrin-III C-methyltransferase | Sirohydrochlorin + Fe2+ → 2 H+ + Siroheme | cytosol | 4.99.1.4 | - | -